One subsystem of P3_H5 (Mvgnu/glyclact), a genome-scale metabolic model of an organism or community that the file does not name: 3 reactions.
The model file names no subsystems; reactions are grouped by the subsystem or pathway that their identifiers have in BiGG, VMH, KEGG or MetaCyc, so a group may be only a fragment of its pathway.

1. L methionine R oxide reductase  trdrd
   L methionine R oxide + Reduced thioredoxin -> H2O + L-Methionine + Oxidized thioredoxin  (cytosol)

2. L methionine S oxide reductase  trdrd, EC 1.8.4.13, 1.8.4.14
   L Methionine S oxide + Reduced thioredoxin -> H2O + L-Methionine + Oxidized thioredoxin  (cytosol)

3. Sulfinoalanine decarboxylase, EC 4.1.1.15, 4.1.1.29
   L-Cysteate + H+ -> CO2 + Taurine  (cytosol)

Subsystem: Amino acids and related molecules